One subsystem of E. coli MG1655 (complicatedZ/CGP), a genome-scale metabolic model of an organism or community that the file does not name: 21 reactions and 17 genes.
The model file names no subsystems; reactions are grouped by the subsystem or pathway that their identifiers have in BiGG, VMH, KEGG or MetaCyc, so a group may be only a fragment of its pathway.

- Acetyl-CoA + L-Serine -> CoA + O-Acetyl-L-serine in the cytosol. acetyl-CoA:L-serine O-acetyltransferase (EC 2.3.1.30), encoded by JFOAJCFA_03794.
- H2S + O-Acetyl-L-serine -> Acetate + L-Cysteine in the cytosol. O3-acetyl-L-serine:hydrogen-sulfide 2-amino-2-carboxyethyltransferase (EC 2.5.1.47, 2.5.1.65), encoded by JFOAJCFA_02557 or JFOAJCFA_02550.
- L-Cysteine + O-Acetyl-L-homoserine <-> Acetate + H+ + Cystathionine in the cytosol. O-Acetyl-L-homoserine succinate-lyase (adding cysteine) (EC 2.5.1.48), encoded by JFOAJCFA_04149.
- H2S2O3 + O-Acetyl-L-serine <-> Acetate + H+ + S-sulfocysteine in the cytosol. O3-Acetyl-L-serine acetate-lyase (adding hydrogen sulfide) (EC 2.5.1.47, 2.5.1.48), encoded by JFOAJCFA_02557.
- L-Cysteine + O-Acetyl-L-homoserine <-> Acetate + H+ + (2R)-2-azaniumyl-4-{[(2R)-2-azaniumyl-2-carboxylatoethyl]sulfanyl}butanoate in the cytosol. RXN-721, encoded by JFOAJCFA_04149.
- L-Cysteine + O-Succinyl-L-homoserine <-> Succinate + H+ + (2R)-2-azaniumyl-4-{[(2R)-2-azaniumyl-2-carboxylatoethyl]sulfanyl}butanoate in the cytosol. O-Succinyl-L-homoserine succinate-lyase (adding cysteine) (EC 2.5.1.48, 4.2.99.9), encoded by JFOAJCFA_04149.
- 2-Oxoglutarate + L-Cysteine <-> L-Glutamate + Mercaptopyruvate in the cytosol. L-Cysteine:2-oxoglutarate aminotransferase (EC 2.6.1.1, 2.6.1.3), encoded by JFOAJCFA_00990.
- L-Glutamate + 4-methylthio 2-oxobutyrate <-> 2-Oxoglutarate + L-Methionine in the cytosol. 2-keto-4-methylthiobutyrate transamination (EC 2.6.1.5, 2.6.1.57), encoded by JFOAJCFA_00648.
- Homocysteine + 5-Methyltetrahydropteroyltri-L-glutamate <-> L-Methionine + Tetrahydropteroyltri-L-glutamate in the cytosol. 5-Methyltetrahydropteroyltri-L-glutamate:L-homocysteine S-methyltransferase (EC 2.1.1.14), encoded by JFOAJCFA_04023.
- H2O + ATP + L-Methionine -> Phosphate + PPi + S-Adenosyl-L-methionine + H+ in the cytosol. ATP:L-methionine S-adenosyltransferase (EC 2.5.1.6), encoded by JFOAJCFA_03098.
- S-Adenosyl-L-methionine + Homocysteine -> S-Adenosyl-homocysteine + L-Methionine + H+ in the cytosol. S-Adenosyl-L-methionine:L-homocysteine S-methyltransferase (EC 2.1.1.10), encoded by JFOAJCFA_00280.
- H2O + S-Adenosyl-homocysteine <-> Adenine + S-Ribosylhomocysteine in the cytosol. S-Adenosyl-L-homocysteine homocysteinylribohydrolase (EC 3.2.2.9), encoded by JFOAJCFA_00165.
- H2O + 5-Methylthioadenosine <-> Adenine + 5-Methylthio-D-ribose in the cytosol. Methylthioadenosine methylthioribohydrolase (EC 3.2.2.16, 3.2.2.9), encoded by JFOAJCFA_00165 and JFOAJCFA_00165.
- H2O + L-Methionine + trdox <-> L-Methionine S-oxide + trdrd in the cytosol. L-methionine:oxidized-thioredoxin S-oxidoreductase (EC 1.8.4.13, 1.8.4.14), encoded by JFOAJCFA_04468 or JFOAJCFA_01935.
- Homocysteine + 5-Methyltetrahydrofolate <-> L-Methionine + Tetrahydrofolate in the cytosol. 5-Methyltetrahydrofolate:L-homocysteine S-methyltransferase (EC 2.1.1.13), encoded by JFOAJCFA_04237.
- S-Adenosyl-L-methionine + H+ -> CO2 + S-Adenosylmethioninamine in the cytosol. S-adenosyl-L-methionine carboxy-lyase [(5-deoxy-5-adenosyl)(3-aminopropyl)methylsulfonium-forming] (EC 4.1.1.50), encoded by JFOAJCFA_00126.
- Putrescine + S-Adenosylmethioninamine -> H+ + 5-Methylthioadenosine + Spermidine in the cytosol. S-Adenosylmethioninamine:putrescine 3-aminopropyltransferase (EC 2.5.1.16), encoded by JFOAJCFA_00127.
- H2O + D-Cysteine <-> NH3 + Pyruvate + H+ + H2S in the cytosol. D-cysteine sulfide-lyase (deaminating; pyruvate-forming) (EC 4.4.1.15), encoded by JFOAJCFA_02027.
- H2S + O-Succinyl-L-homoserine -> Succinate + Homocysteine in the cytosol. O4-succinyl-L-homoserine:hydrogen sulfide S-(3-amino-3-carboxypropyl)transferase (EC 2.5.1.-, 2.5.1.48), encoded by JFOAJCFA_04149.
- Succinyl-CoA + L-Homoserine -> CoA + O-Succinyl-L-homoserine in the cytosol. Succinyl-CoA:L-homoserine O-succinyltransferase (EC 2.3.1.46), encoded by JFOAJCFA_04230.
- H2O + O-Succinyl-L-homoserine -> NH3 + Succinate + H+ + 2-Oxobutyrate in the cytosol. O-Succinyl-L-homoserine succinate-lyase (deaminating; 2-oxobutanoate-forming) (EC 2.5.1.48, 4.3.1.-), encoded by JFOAJCFA_04149.

Subsystem: Cysteine and methionine metabolism